Aminoacyl-tRNA biosynthesis in Francisella tularensis subsp. tularensis (strain WY96-3418)
Subsystem of Path2Models BMID000000140585, a genome-scale metabolic model of Francisella tularensis subsp. tularensis (strain WY96-3418). It holds 23 reactions and 26 genes.
The model assigns no subsystems; reactions are grouped by the KEGG pathway of their KEGG reaction, so a group may be only a fragment of its pathway. Arrows are two-way because the pipeline did not curate directions.

1. 10-Formyltetrahydrofolate:L-methionyl-tRNA N-formyltransferase, EC 2.1.2.9
   (6S)-5,6,7,8-tetrahydrofolate + N-formylmethionyl-tRNA(fMet) <-> 10-formyltetrahydrofolate(2-) + Met-tRNA(Met)  (intracellular)
   Genes: FTW_0818

2. L-Methionine:tRNAMet ligase (AMP-forming), EC 6.1.1.10
   H(+) + diphosphate(3-) + AMP + Met-tRNA(Met) <-> ATP + L-methionine zwitterion + tRNA(Met)  (intracellular)
   Genes: FTW_0758

3. L-Cysteine:tRNA(Cys) ligase (AMP-forming), EC 6.1.1.16
   H(+) + ATP + L-cysteine zwitterion + tRNA(Cys) <-> diphosphate(3-) + AMP + L-cysteinyl-tRNA(Cys)  (intracellular)
   Genes: FTW_0301

4. L-glutamate:tRNA(Glu) ligase (AMP-forming), EC 6.1.1.17, 6.1.1.24
   ATP + L-glutamate + tRNA(Glu) <-> diphosphate(3-) + AMP + L-glutamyl-tRNA(Glu)  (intracellular)
   Genes: FTW_1778

5. Glu-tRNA(Gln):L-glutamine amido-ligase(ADP-forming), EC 6.3.5.7
   H2O + ATP + L-glutamine zwitterion + L-glutamyl-tRNA(Glu) <-> 2 H(+) + ADP + L-glutamate + Gln-tRNA(Gln) + phosphate  (intracellular)
   Genes: FTW_0093 or FTW_0094 or FTW_0095

6. L-Glutamine:tRNA(Gln) ligase (AMP-forming), EC 6.1.1.18
   H(+) + diphosphate(3-) + AMP + Gln-tRNA(Gln) <-> ATP + L-glutamine zwitterion + tRNA(Gln)  (intracellular)
   Genes: FTW_1622

7. Asp-tRNA(Asn):L-glutamine amido-ligase (ADP-forming), EC 6.3.5.6
   H2O + ATP + L-glutamine zwitterion + L-aspartyl-tRNA(Asn) <-> 2 H(+) + ADP + L-glutamate + Asn-tRNA(Asn) + phosphate  (intracellular)
   Genes: FTW_0093 or FTW_0094 or FTW_0095

8. L-Isoleucine:tRNA(Ile) ligase (AMP-forming), EC 6.1.1.5
   H(+) + diphosphate(3-) + AMP + L-isoleucyl-tRNA(Ile) <-> L-isoleucine zwitterion + ATP + tRNA(Ile)  (intracellular)
   Genes: FTW_1264

9. L-Histidine:tRNA(His) ligase (AMP-forming), EC 6.1.1.21
   H(+) + diphosphate(3-) + AMP + L-histidyl-tRNA(His) <-> L-histidine zwitterion + ATP + tRNA(His)  (intracellular)
   Genes: FTW_0128

10. L-Phenylalanine:tRNA(Ala) ligase (AMP-forming), EC 6.1.1.20
   H(+) + diphosphate(3-) + AMP + L-phenylalanyl-tRNA(Phe) <-> ATP + tRNA(Phe) + L-phenylalanine  (intracellular)
   Genes: FTW_0910 or FTW_0911

11. L-Arginine:tRNA(Arg) ligase (AMP-forming), EC 6.1.1.19
   2 H(+) + diphosphate(3-) + AMP + Arg-tRNA(Arg) <-> ATP + L-argininium(1+) + tRNA(Arg)  (intracellular)
   Genes: FTW_1604

12. glycine:tRNA(Gly) ligase (AMP-forming), EC 6.1.1.14
   H(+) + diphosphate(3-) + AMP + glycyl-tRNA(Gly) <-> glycine + ATP + tRNA(Gly)  (intracellular)
   Genes: FTW_0675 or FTW_1654

13. L-Aspartate:tRNA(Asp) ligase (AMP-forming), EC 6.1.1.12, 6.1.1.23
   ATP + L-aspartate(1-) + tRNA(Asp) <-> diphosphate(3-) + AMP + L-aspartyl-tRNA(Asn)  (intracellular)
   Genes: FTW_1997

14. L-Serine:tRNA(Ser) ligase (AMP-forming), EC 6.1.1.11
   H(+) + diphosphate(3-) + AMP + L-seryl-tRNA(Ser) <-> ATP + L-serine + tRNA(Ser)  (intracellular)
   Genes: FTW_1496

15. L-serine:tRNASec ligase (AMP-forming), EC 6.1.1.11
   H(+) + ATP + L-serine + tRNA(Sec) <-> diphosphate(3-) + AMP + L-seryl-tRNA(Sec)  (intracellular)
   Genes: FTW_1496

16. L-Valine:tRNAVal ligase (AMP-forming), EC 6.1.1.9
   H(+) + diphosphate(3-) + AMP + L-valyl-tRNA(Val) <-> L-valine zwitterion + ATP + tRNA(Val)  (intracellular)
   Genes: FTW_1786

17. L-Alanine:tRNA(Ala) ligase (AMP-forming), EC 6.1.1.7
   H(+) + diphosphate(3-) + AMP + Ala-tRNA(Ala) <-> ATP + L-alanine zwitterion + tRNA(Ala)  (intracellular)
   Genes: FTW_1402

18. L-Lysine:tRNALys ligase (AMP-forming), EC 6.1.1.6
   H(+) + ATP + L-lysinium(1+) + MNXM95609 <-> diphosphate(3-) + AMP + L-lysyl-tRNA(Lys)  (intracellular)
   Genes: FTW_1594 or FTW_1899

19. L-Leucine:tRNA(Leu) ligase (AMP-forming), EC 6.1.1.4
   H(+) + diphosphate(3-) + AMP + Leu-tRNA(Leu) <-> L-leucine zwitterion + ATP + tRNA(Leu)  (intracellular)
   Genes: FTW_0897

20. L-Threonine:tRNA(Thr) ligase (AMP-forming), EC 6.1.1.3
   H(+) + diphosphate(3-) + AMP + L-threonyl-tRNA(Thr) <-> L-threonine zwitterion + ATP + tRNA(Thr)  (intracellular)
   Genes: FTW_0612

21. L-Tryptophan -tRNA(Trp) ligase (AMP-forming), EC 6.1.1.2
   H(+) + diphosphate(3-) + AMP + L-tryptophyl-tRNA(Trp) <-> ATP + tRNA(Trp) + L-tryptophan zwitterion  (intracellular)
   Genes: FTW_0805

22. L-Tyrosine:tRNA(Tyr) ligase (AMP-forming), EC 6.1.1.1
   H(+) + diphosphate(3-) + AMP + L-tyrosyl-tRNA(Tyr) <-> ATP + L-tyrosine zwitterion + tRNA(Tyr)  (intracellular)
   Genes: FTW_1035

23. L-proline:tRNA(Pro) ligase (AMP-forming), EC 6.1.1.15
   H(+) + diphosphate(3-) + AMP + L-prolyl-tRNA(Pro) <-> L-proline + ATP + tRNA(Pro)  (intracellular)
   Genes: FTW_0472